# Cardiolipin Biosynthesis CL(16:0/16:0/18:3(9Z,12Z,15Z)/18:3(9Z,12Z,15Z)) (SMP0098287, PW099310)

Organism: Drosophila melanogaster
Category: Metabolic

## Summary
Cardiolipin (CL) is an important component of the inner mitochondrial membrane where it constitutes about 20% of the total lipid composition. It is essential for the optimal function of numerous enzymes that are involved in mitochondrial energy metabolism (Wikipedia). Cardiolipin biosynthesis occurs mainly in the mitochondria, but there also exists an alternative synthesis route for CDP-diacylglycerol that takes place in the endoplasmic reticulum. This second route may supplement this pathway. All membrane-localized enzymes are coloured dark green in the image. First, dihydroxyacetone phosphate (or glycerone phosphate) from glycolysis is used by the cytosolic enzyme glycerol-3-phosphate dehydrogenase [NAD(+)] to synthesize sn-glycerol 3-phosphate. Second, the mitochondrial outer membrane enzyme glycerol-3-phosphate acyltransferase esterifies an acyl-group to the sn-1 position of sn-glycerol 3-phosphate to form 1-acyl-sn-glycerol 3-phosphate (lysophosphatidic acid or LPA). Third, the enzyme 1-acyl-sn-glycerol-3-phosphate acyltransferase converts LPA into phosphatidic acid (PA or 1,2-diacyl-sn-glycerol 3-phosphate) by esterifying an acyl-group to the sn-2 position of the glycerol backbone. PA is then transferred to the inner mitochondrial membrane to continue cardiolipin synthesis. Fourth, magnesium-dependent phosphatidate cytidylyltransferase catalyzes the conversion of PA into CDP-diacylglycerol. Fifth, CDP-diacylglycerol--glycerol-3-phosphate 3-phosphatidyltransferase synthesizes phosphatidylglycerophosphate (PGP). Sixth, phosphatidylglycerophosphatase and protein-tyrosine phosphatase dephosphorylates PGP to form phosphatidylglycerol (PG). Last, cardiolipin synthase catalyzes the synthesis of cardiolipin by transferring a phosphatidyl group from a second CDP-diacylglycerol to PG. It requires a divalent metal cation cofactor.

## Proteins
Phosphatidate cytidylyltransferase (CdsA-RA, B6IDT4); BcDNA.GH07066 (mino, Q9Y137); 1-acyl-sn-glycerol-3-phosphate acyltransferase (Agpat1, Q9VYJ4); Glycerol-3-phosphate dehydrogenase [NAD(+)], cytoplasmic (Gpdh, Q9VML0); CDP-diacylglycerol--glycerol-3-phosphate 3-phosphatidyltransferase (PL D, Q9VE36); Phosphatidylglycerophosphatase and protein-tyrosine phosphatase 1 (PTPMT1, Q9VCI6); Probable cardiolipin synthase (CMP-forming) (CLS, Q9VBN4)

## Metabolites
CDP-DG(16:0/16:0); CDP-DG(18:3(9Z,12Z,15Z)/18:3(9Z,12Z,15Z)); CL(16:0/16:0/18:3(9Z,12Z,15Z)/18:3(9Z,12Z,15Z)); Coenzyme A; Cytidine monophosphate; Cytidine triphosphate; Dihydroxyacetone phosphate; Glycerol 3-phosphate; Hydrogen Ion; LPA(16:0/0:0); NAD; NADH; PA(16:0/16:0); PG(16:0/16:0); PGP(16:0/16:0); Palmityl-CoA; Phosphate; Pyrophosphate; Water

## Reactions and transport
1. NADH + Dihydroxyacetone phosphate + Hydrogen Ion => NAD + Glycerol 3-phosphate; enzyme: Glycerol-3-phosphate dehydrogenase [NAD(+)], cytoplasmic (Gpdh)
2. Palmityl-CoA + Glycerol 3-phosphate => Coenzyme A + LPA(16:0/0:0); enzyme: BcDNA.GH07066 (mino)
3. Palmityl-CoA + LPA(16:0/0:0) => Coenzyme A + PA(16:0/16:0); enzyme: 1-acyl-sn-glycerol-3-phosphate acyltransferase (Agpat1)
4. Transport: PA(16:0/16:0) [Mitochondrial Outer Membrane] => PA(16:0/16:0) [Mitochondrial Inner Membrane]
5. Cytidine triphosphate + PA(16:0/16:0) => Pyrophosphate + CDP-DG(16:0/16:0); enzyme: Phosphatidate cytidylyltransferase (CdsA-RA); EC 2.7.7.41
6. Glycerol 3-phosphate + CDP-DG(16:0/16:0) => Cytidine monophosphate + PGP(16:0/16:0); enzyme: CDP-diacylglycerol--glycerol-3-phosphate 3-phosphatidyltransferase (PL D); EC 2.7.8.5
7. Water + PGP(16:0/16:0) => PG(16:0/16:0) + Phosphate; enzyme: Phosphatidylglycerophosphatase and protein-tyrosine phosphatase 1 (PTPMT1)
8. PG(16:0/16:0) + CDP-DG(18:3(9Z,12Z,15Z)/18:3(9Z,12Z,15Z)) => Cytidine monophosphate + CL(16:0/16:0/18:3(9Z,12Z,15Z)/18:3(9Z,12Z,15Z)); enzyme: Probable cardiolipin synthase (CMP-forming) (CLS)

## Linked pathways
Glycolysis via Dihydroxyacetone phosphate